One subsystem of GCA_000828055.2 (dienerlab/2026_strain_course), a genome-scale metabolic model of an organism or community that the file does not name: 47 reactions and 9 genes.

1. sucrose glucohydrolase, EC 3.2.1.20
   H2O + Sucrose => D-Glucose + D-Fructose  (cytosol)
   Genes: CP010523_2_2381 or CP010523_2_3523 or CP010523_2_3864 or CP010523_2_4037 or CP010523_2_4594 or CP010523_2_850

2. ATP:D-glucose 6-phosphotransferase, EC 2.7.1.1, 2.7.1.2
   D-Glucose + ATP => H+ + ADP + D-glucose-6-phosphate  (cytosol)
   Genes: CP010523_2_1368

3. D-glucose-6-phosphate aldose-ketose-isomerase, EC 5.3.1.9
   D-glucose-6-phosphate <=> D-fructose-6-phosphate  (cytosol)
   Genes: CP010523_2_4823

4. beta-D-Glucose 6-phosphate ketol-isomerase, EC 5.3.1.9
   beta-D-Glucose 6-phosphate <=> D-fructose-6-phosphate  (cytosol)
   Genes: CP010523_2_4823

5. alpha-D-Glucose 6-phosphate ketol-isomerase, EC 5.3.1.9
   D-glucose-6-phosphate <=> beta-D-Glucose 6-phosphate  (cytosol)
   Genes: CP010523_2_4823

6. ITP:D-glucose 6-phosphotransferase, EC 2.7.1.1, 2.7.1.2
   D-Glucose + ITP => H+ + D-glucose-6-phosphate + IDP  (cytosol)
   Genes: CP010523_2_1368

7. dATP:D-glucose 6-phosphotransferase, EC 2.7.1.1, 2.7.1.2
   D-Glucose + dATP => H+ + D-glucose-6-phosphate + dADP  (cytosol)
   Genes: CP010523_2_1368

8. ATP:D-fructose 6-phosphotransferase, EC 2.7.1.1, 2.7.1.2
   ATP + D-Fructose => H+ + ADP + D-fructose-6-phosphate  (cytosol)
   Genes: CP010523_2_1368 or CP010523_2_3861

9. ITP:D-fructose 6-phosphotransferase, EC 2.7.1.1, 2.7.1.2
   D-Fructose + ITP => H+ + IDP + D-fructose-6-phosphate  (cytosol)
   Genes: CP010523_2_1368

10. dATP:D-fructose 6-phosphotransferase, EC 2.7.1.1, 2.7.1.2
   D-Fructose + dATP => H+ + D-fructose-6-phosphate + dADP  (cytosol)
   Genes: CP010523_2_1368

11. ATP:D-fructose 6-phosphotransferase, EC 2.7.1.1, 2.7.1.2
   ATP + D-Fructose => H+ + ADP + 6-O-phosphonato-beta-D-fructofuranose  (cytosol)
   Genes: CP010523_2_1368 or CP010523_2_3861

12. alpha-D-Glucose 6-phosphate ketol-isomerase, EC 5.3.1.9
   6-O-phosphonato-alpha-D-glucopyranose <=> 6-O-phosphonato-beta-D-fructofuranose  (cytosol)
   Genes: CP010523_2_4823

13. ITP:D-fructose 6-phosphotransferase, EC 2.7.1.1, 2.7.1.2
   D-Fructose + ITP => H+ + IDP + 6-O-phosphonato-beta-D-fructofuranose  (cytosol)
   Genes: CP010523_2_1368

14. dATP:D-fructose 6-phosphotransferase, EC 2.7.1.1, 2.7.1.2
   D-Fructose + dATP => H+ + dADP + 6-O-phosphonato-beta-D-fructofuranose  (cytosol)
   Genes: CP010523_2_1368

15. ATP:D-mannose 6-phosphotransferase, EC 2.7.1.1, 2.7.1.2
   ATP + D-Mannose => H+ + ADP + D-mannose-6-phosphate  (cytosol)
   Genes: CP010523_2_1368

16. ITP:D-mannose 6-phosphotransferase, EC 2.7.1.1, 2.7.1.2
   ITP + D-Mannose => H+ + IDP + D-mannose-6-phosphate  (cytosol)
   Genes: CP010523_2_1368

17. dATP:D-mannose 6-phosphotransferase, EC 2.7.1.1, 2.7.1.2
   dATP + D-Mannose => H+ + D-mannose-6-phosphate + dADP  (cytosol)
   Genes: CP010523_2_1368

18. ATP:beta-D-glucose 6-phosphotransferase, EC 2.7.1.1, 2.7.1.2
   beta-D-Glucose + ATP => H+ + ADP + beta-D-Glucose 6-phosphate  (cytosol)
   Genes: CP010523_2_1368

19. ATP:D-glucosamine 6-phosphotransferase, EC 2.7.1.1, 2.7.1.2
   ATP + GLUM => H+ + ADP + D-Glucosamine phosphate  (cytosol)
   Genes: CP010523_2_1368

20. ITP:D-glucosamine 6-phosphotransferase, EC 2.7.1.1, 2.7.1.2
   ITP + GLUM => H+ + IDP + D-Glucosamine phosphate  (cytosol)
   Genes: CP010523_2_1368

21. dATP:D-glucosamine 6-phosphotransferase, EC 2.7.1.1, 2.7.1.2
   dATP + GLUM => H+ + D-Glucosamine phosphate + dADP  (cytosol)
   Genes: CP010523_2_1368

22. Raffinose fructohydrolase, EC 3.2.1.26, 3.2.1.48
   H2O + Melitose => D-Fructose + Melibiose  (cytosol)
   Genes: CP010523_2_3864 or CP010523_2_850

23. ATP:D-hexose 6-phosphotransferase, EC 2.7.1.1, 2.7.1.2
   ATP + D-Hexose => ADP + D-Hexose 6-phosphate  (cytosol)
   Genes: CP010523_2_1368

24. ITP:D-hexose 6-phosphotransferase, EC 2.7.1.1, 2.7.1.2
   ITP + D-Hexose => IDP + D-Hexose 6-phosphate  (cytosol)
   Genes: CP010523_2_1368

25. dATP:D-hexose 6-phosphotransferase, EC 2.7.1.1, 2.7.1.2
   dATP + D-Hexose => dADP + D-Hexose 6-phosphate  (cytosol)
   Genes: CP010523_2_1368

26. ATP:D-hexose 6-phosphotransferase, EC 2.7.1.1, 2.7.1.2
   ATP + Sorbitol => H+ + ADP + Sorbitol 6-phosphate  (cytosol)
   Genes: CP010523_2_1368

27. ITP:D-hexose 6-phosphotransferase, EC 2.7.1.1, 2.7.1.2
   ITP + Sorbitol => H+ + IDP + Sorbitol 6-phosphate  (cytosol)
   Genes: CP010523_2_1368

28. dATP:D-hexose 6-phosphotransferase, EC 2.7.1.1, 2.7.1.2
   dATP + Sorbitol => H+ + dADP + Sorbitol 6-phosphate  (cytosol)
   Genes: CP010523_2_1368

29. Stachyose fructohydrolase, EC 3.2.1.26, 3.2.1.48
   H2O + Stachyose => D-Fructose + Manninotriose  (cytosol)
   Genes: CP010523_2_3864 or CP010523_2_850

30. Sucrose 6-phosphate fructohydrolase, EC 3.2.1.26, 3.2.1.48
   H2O + 6-Phosphosucrose => D-glucose-6-phosphate + D-Fructose  (cytosol)
   Genes: CP010523_2_3864 or CP010523_2_850

31. ITP:D-glucose 6-phosphotransferase, EC 2.7.1.1, 2.7.1.2
   beta-D-Glucose + ITP => H+ + IDP + beta-D-Glucose 6-phosphate  (cytosol)
   Genes: CP010523_2_1368

32. sucrose alpha-glucohydrolase, EC 3.2.1.26, 3.2.1.48
   H2O + Sucrose => ALPHA-D-GLUCOSE + FRUCTOSE  (cytosol)
   Genes: CP010523_2_3864 or CP010523_2_850

33. ITP:D-glucose 6-phosphotransferase, EC 2.7.1.1, 2.7.1.2
   ITP + ALPHA-D-GLUCOSE => H+ + IDP + 6-O-phosphonato-alpha-D-glucopyranose  (cytosol)
   Genes: CP010523_2_1368

34. dATP:D-glucose 6-phosphotransferase, EC 2.7.1.1, 2.7.1.2
   dATP + ALPHA-D-GLUCOSE => H+ + dADP + 6-O-phosphonato-alpha-D-glucopyranose  (cytosol)
   Genes: CP010523_2_1368

35. ATP:alpha-D-glucose 6-phosphotransferase, EC 2.7.1.1, 2.7.1.2
   ATP + ALPHA-D-GLUCOSE => H+ + ADP + 6-O-phosphonato-alpha-D-glucopyranose  (cytosol)
   Genes: CP010523_2_1368

36. ATP:D-fructose 6-phosphotransferase, EC 2.7.1.1, 2.7.1.2
   ATP + FRUCTOSE => H+ + ADP + 6-O-phosphonato-beta-D-fructofuranose  (cytosol)
   Genes: CP010523_2_1368 or CP010523_2_3861

37. dATP:D-glucose 6-phosphotransferase, EC 2.7.1.1, 2.7.1.2
   beta-D-Glucose + dATP => H+ + dADP + beta-D-Glucose 6-phosphate  (cytosol)
   Genes: CP010523_2_1368

38. ATP:D-mannose 6-phosphotransferase, EC 2.7.1.1, 2.7.1.2
   ATP + ALPHA-D-MANNOSE => H+ + ADP + D-mannose-6-phosphate  (cytosol)
   Genes: CP010523_2_1368

39. ATP:D-mannose 6-phosphotransferase, EC 2.7.1.1, 2.7.1.2
   ATP + beta-D-Mannose => H+ + ADP + D-mannose-6-phosphate  (cytosol)
   Genes: CP010523_2_1368

40. ITP:D-mannose 6-phosphotransferase, EC 2.7.1.1, 2.7.1.2
   ITP + ALPHA-D-MANNOSE => H+ + IDP + D-mannose-6-phosphate  (cytosol)
   Genes: CP010523_2_1368

41. ITP:D-mannose 6-phosphotransferase, EC 2.7.1.1, 2.7.1.2
   ITP + beta-D-Mannose => H+ + IDP + D-mannose-6-phosphate  (cytosol)
   Genes: CP010523_2_1368

42. dATP:D-mannose 6-phosphotransferase, EC 2.7.1.1, 2.7.1.2
   dATP + ALPHA-D-MANNOSE => H+ + D-mannose-6-phosphate + dADP  (cytosol)
   Genes: CP010523_2_1368

43. dATP:D-mannose 6-phosphotransferase, EC 2.7.1.1, 2.7.1.2
   dATP + beta-D-Mannose => H+ + D-mannose-6-phosphate + dADP  (cytosol)
   Genes: CP010523_2_1368

44. ATP:D-glucosamine 6-phosphotransferase, EC 2.7.1.1, 2.7.1.2
   ATP + beta-D-Glucosamine => H+ + ADP + D-Glucosamine phosphate  (cytosol)
   Genes: CP010523_2_1368

45. ITP:D-glucosamine 6-phosphotransferase, EC 2.7.1.1, 2.7.1.2
   ITP + beta-D-Glucosamine => H+ + IDP + D-Glucosamine phosphate  (cytosol)
   Genes: CP010523_2_1368

46. dATP:D-glucosamine 6-phosphotransferase, EC 2.7.1.1, 2.7.1.2
   dATP + beta-D-Glucosamine => H+ + D-Glucosamine phosphate + dADP  (cytosol)
   Genes: CP010523_2_1368

47. R06102, EC 3.2.1.26, 3.2.1.48
   H2O + 6-Phosphosucrose => 6-O-phosphonato-alpha-D-glucopyranose + FRUCTOSE  (cytosol)
   Genes: CP010523_2_3864 or CP010523_2_850

Genes: CP010523_2_1368, CP010523_2_3861, CP010523_2_4823, CP010523_2_2381, CP010523_2_3523, CP010523_2_3864, CP010523_2_4037, CP010523_2_4594, CP010523_2_850

Subsystem: sucrose degradation III (sucrose invertase)